Cardiolipin Biosynthesis CL(i-13:0/i-13:0/18:0/18:0) (SMP0382536)

Organism: Homo sapiens
Category: Metabolite Pathway / Metabolic

Description
Cardiolipin (CL) is an important component of the inner mitochondrial membrane where it constitutes about 20% of the total lipid composition. It is essential for the optimal function of numerous enzymes that are involved in mitochondrial energy metabolism (Wikipedia). Cardiolipin biosynthesis occurs mainly in the mitochondria, but there also exists an alternative synthesis route for CDP-diacylglycerol that takes place in the endoplasmic reticulum. This second route may supplement this pathway. All membrane-localized enzymes are coloured dark green in the image. First, dihydroxyacetone phosphate (or glycerone phosphate) from glycolysis is used by the cytosolic enzyme glycerol-3-phosphate dehydrogenase [NAD(+)] to synthesize sn-glycerol 3-phosphate. Second, the mitochondrial outer membrane enzyme glycerol-3-phosphate acyltransferase esterifies an acyl-group to the sn-1 position of sn-glycerol 3-phosphate to form 1-acyl-sn-glycerol 3-phosphate (lysophosphatidic acid or LPA). Third, the enzyme 1-acyl-sn-glycerol-3-phosphate acyltransferase converts LPA into phosphatidic acid (PA or 1,2-diacyl-sn-glycerol 3-phosphate) by esterifying an acyl-group to the sn-2 position of the glycerol backbone. PA is then transferred to the inner mitochondrial membrane to continue cardiolipin synthesis. Fourth, magnesium-dependent phosphatidate cytidylyltransferase catalyzes the conversion of PA into CDP-diacylglycerol. Fifth, CDP-diacylglycerol--glycerol-3-phosphate 3-phosphatidyltransferase synthesizes phosphatidylglycerophosphate (PGP). Sixth, phosphatidylglycerophosphatase and protein-tyrosine phosphatase dephosphorylates PGP to form phosphatidylglycerol (PG). Last, cardiolipin synthase catalyzes the synthesis of cardiolipin by transferring a phosphatidyl group from a second CDP-diacylglycerol to PG. It requires a divalent metal cation cofactor.

Reactions among these elements
1. Dihydroxyacetone phosphate + NADH => Glycerol 3-phosphate + NAD; enzyme: Glycerol-3-phosphate dehydrogenase [NAD(+)], cytoplasmic (GPD1)
2. Isotridecanoyl-CoA + Glycerol 3-phosphate => Coenzyme A + LysoPA(i-13:0/0:0); enzyme: Glycerol-3-phosphate acyltransferase (GPAM)
3. LysoPA(i-13:0/0:0) + Isotridecanoyl-CoA => PA(i-13:0/i-13:0) + Coenzyme A; enzyme: 1-Acyl-sn-glycerol-3-phosphate acyltransferase epsilon (AGPAT5)
4. Cytidine triphosphate + PA(i-13:0/i-13:0) => Pyrophosphate + CDP-DG(i-13:0/i-13:0); enzyme: Phosphatidate cytidylyltransferase 2 (CDS2)
5. CDP-DG(i-13:0/i-13:0) + Glycerol 3-phosphate => PGP(i-13:0/i-13:0) + Cytidine monophosphate; enzyme: CDP-diacylglycerol--glycerol-3-phosphate 3-phosphatidyltransferase, mitochondrial (PGS1)

Proteins
Glycerol-3-phosphate dehydrogenase [NAD(+)], cytoplasmic (GPD1, P21695); 1-Acyl-sn-glycerol-3-phosphate acyltransferase epsilon (AGPAT5, Q9NUQ2); Phosphatidate cytidylyltransferase 2 (CDS2, O95674); CDP-diacylglycerol--glycerol-3-phosphate 3-phosphatidyltransferase, mitochondrial (PGS1, Q32NB8); Phosphatidylglycerophosphatase and protein-tyrosine phosphatase 1 (PTPMT1, Q8WUK0); Cardiolipin synthase (CRLS1, Q9UJA2); Glycerol-3-phosphate acyltransferase

Genes in the diagram
GPAM

Metabolites
CDP-DG(18:0/18:0); CDP-DG(i-13:0/i-13:0); Coenzyme A; Cytidine monophosphate; Cytidine triphosphate; Dihydroxyacetone phosphate; Glycerol 3-phosphate; Hydrogen Ion; Isotridecanoyl-CoA; LysoPA(i-13:0/0:0); NAD; NADH; PA(i-13:0/i-13:0); PG(16:0/16:0); PGP(i-13:0/i-13:0); Phosphate; Pyrophosphate; Water

References
PMID 16678169, PMID 21173190, PMID 22409430, PMID 18238778, PMID 24549054, PMID 7772607, PMID 14702039, PMID 17974005